One subsystem of AGORA2 Escherichia coli BCE002 MS12, a genome-scale metabolic model of Escherichia coli BCE002 MS12, version 2.01: 28 reactions and 48 genes.

- 2-(alpha-D-Mannosyl)-3-phosphoglycerate + H2O <-> H+ + 2(alpha-D-Mannosyl)-D-glycerate + phosphate in the cytosol. alpha-D-mannosyl-3-phosphoglycerate phosphohydrolase, encoded by WP_000213425.1.
- ATP + Erythritol <-> ADP + D-Erythritol 4-phosphate in the cytosol. ATP:erythritol 4-phosphotransferase, encoded by WP_000136788.1 or ECBCE002MS12_RS02600.
- beta-D-fructofuranose 2,6-bisphosphate(4-) + H2O -> D-Fructose 6-phosphate + phosphate in the cytosol. Fructose-2, 6-Bisphosphate 2-Phosphatase (EC 3.1.3.46), encoded by ECBCE002MS12_RS19715.
- ADP + D-Fructose 6-phosphate <-> AMP + D-Fructose 1,6-bisphosphate + H+ in the cytosol. ADP:D-fructose-6-phosphate 1-phosphotransferase, encoded by WP_000621656.1 or ECBCE002MS12_RS03440 or WP_001300603.1.
- D-Mannitol 1-phosphate + NAD+ <-> D-Fructose 6-phosphate + H+ + NADH in the cytosol. mannitol-1-phosphate 5-dehydrogenase (EC 1.1.1.17), encoded by (WP_000645437.1 or ECBCE002MS12_RS04225 or WP_071525581.1 or WP_071524575.1) or (WP_071525581.1 or WP_071524575.1 or ECBCE002MS12_RS04225 or WP_000645437.1).
- D-Mannose 6-phosphate <-> D-Fructose 6-phosphate in the cytosol. Mannose-6-Phosphate Isomerase (EC 5.3.1.8), encoded by WP_001700993.1 or ECBCE002MS12_RS12655 or ECBCE002MS12_RS14165.
- NAD+ + D-Sorbitol 6-phosphate <-> D-Fructose 6-phosphate + H+ + NADH in the cytosol. sorbitol-6-phosphate dehydrogenase (EC 1.1.1.140), encoded by ECBCE002MS12_RS08815 or ECBCE002MS12_RS08815.
- L-fucose <-> L-fuculose in the cytosol. L-fucose isomerase (EC 5.3.1.25), encoded by WP_001701317.1 or ECBCE002MS12_RS08280.
- ATP + L-fuculose -> ADP + L-Fuculose 1-phosphate + H+ in the cytosol. L-fuculokinase (EC 2.7.1.51), encoded by ECBCE002MS12_RS08275 or WP_000808376.1.
- L-Fuculose 1-phosphate <-> Dihydroxyacetone phosphate + (S)-lactaldehyde in the cytosol. L-fuculose 1-phosphate aldolase (EC 4.1.2.17), encoded by ECBCE002MS12_RS08310 or ECBCE002MS12_RS06550.
- D-Fructose 1-phosphate <-> Dihydroxyacetone phosphate + D-Glyceraldehyde in the cytosol. D-Fructose 1-Phosphate D-Glyceraldehyde-3-Phosphate-Lyase (EC 4.1.2.13), encoded by ECBCE002MS12_RS07670.
- L-Rhamnulose 1-phosphate <-> Dihydroxyacetone phosphate + (S)-lactaldehyde in the cytosol. Rhamnulose-1-phosphate aldolase (EC 4.1.2.19), encoded by ECBCE002MS12_RS02730 or WP_001667981.1.
- ATP + D-Glyceraldehyde -> ADP + Glyceraldehyde 3-phosphate + H+ in the cytosol. Triokinase (EC 2.7.1.28), encoded by WP_001299416.1 or ECBCE002MS12_RS19565 or WP_000706355.1.
- ATP + L-fucose -> ADP + L-Fucose 1-phosphate + H+ in the cytosol. Fucokinase (EC 2.7.1.52), encoded by WP_000091263.1 or ECBCE002MS12_RS11815.
- ATP + D-Mannose -> ADP + H+ + D-Mannose 6-phosphate in the cytosol. Hexokinase (D-Mannose:ATP) (EC 2.7.1.1, 2.7.1.7), no gene assigned.
- D-Mannose 1-phosphate <-> D-Mannose 6-phosphate in the cytosol. Phosphomannomutase (EC 5.4.2.8), encoded by ECBCE002MS12_RS12660.
- GDP + H+ + D-Mannose 1-phosphate -> GDP-alpha-D-mannose(2-) + phosphate in the cytosol. Mannose-1-Phosphate Guanylyltransferase (GDP) (EC 2.7.7.22), encoded by ECBCE002MS12_RS12655 or ECBCE002MS12_RS12655.
- GDP-alpha-D-mannose(2-) -> GDP-4-dehydro-6-deoxy-alpha-D-mannose(2-) + H2O in the cytosol. GDP-D-Mannose Dehydratase (EC 4.2.1.47), encoded by WP_000048190.1 or ECBCE002MS12_RS12635.
- GDP-4-dehydro-6-deoxy-alpha-D-mannose(2-) + H+ + NADPH -> GDP-L-fucose(2-) + NADP+ in the cytosol. GDP-L-Fucose Synthase (EC 1.1.1.271), encoded by ECBCE002MS12_RS12640.
- H2O + mannotriose (beta-1,4) <-> D-Galactose + Melibiose in the cytosol. Alpha-galactosidase (EC 3.2.1.22), encoded by ECBCE002MS12_RS01695.
- H2O + D-Mannitol 1-phosphate -> D-Mannitol + phosphate in the cytosol. mannitol 1 phosphatase, encoded by ECBCE002MS12_RS17290.
- L-Rhamnose <-> L-Rhamnulose in the cytosol. L-rhamnose isomerase (EC 5.3.1.14), encoded by (WP_001307492.1 or ECBCE002MS12_RS02725) or (ECBCE002MS12_RS02725 or WP_001307492.1).
- ATP + L-Rhamnulose -> ADP + H+ + L-Rhamnulose 1-phosphate in the cytosol. rhamnulokinase (EC 2.7.1.5), encoded by WP_000144052.1 or ECBCE002MS12_RS02720.
- H2O + NAD+ + Salicylaldehyde <-> 2 H+ + NADH + Salicylic acid, o-Hydroxybenzoic acid in the cytosol. salicylaldehyde:NAD+ oxidoreductase, encoded by ECBCE002MS12_RS05360 or WP_000799956.1 or WP_001289162.1.
- NADPH + L-Sorbose 1-phosphate <-> NADP+ + D-Sorbitol 6-phosphate in the cytosol. L-sorbose 1-phosphate reductase (EC 1.1.1.-), encoded by WP_000853221.1.
- D-glucose <-> D-Fructose in the cytosol. xylose isomerase (EC 5.3.1.5), encoded by (ECBCE002MS12_RS04390 or WP_001149592.1) or (WP_000790009.1 or ECBCE002MS12_RS02155).
- ATP + D-Fructose -> ADP + D-Fructose 6-phosphate + H+ in the cytosol. Hexokinase (D-Fructose:ATP) (EC 2.7.1.1, 2.7.1.4), no gene assigned.
- ATP + D-Fructose -> ADP + D-Fructose 1-phosphate + H+ in the cytosol. Ketohexokinase (EC 2.7.1.3), encoded by ECBCE002MS12_RS21130.

Genes: WP_000621656.1, ECBCE002MS12_RS03440, WP_001300603.1, WP_000213425.1, WP_000136788.1, ECBCE002MS12_RS02600, ECBCE002MS12_RS07670, ECBCE002MS12_RS19715, WP_001701317.1, ECBCE002MS12_RS08280, ECBCE002MS12_RS08275, WP_000808376.1, ECBCE002MS12_RS08310, ECBCE002MS12_RS06550, WP_000091263.1, ECBCE002MS12_RS11815, ECBCE002MS12_RS12640, WP_000048190.1, ECBCE002MS12_RS12635, ECBCE002MS12_RS21130, WP_000645437.1, ECBCE002MS12_RS04225, WP_071525581.1, WP_071524575.1, ECBCE002MS12_RS12655, WP_001700993.1, ECBCE002MS12_RS14165, ECBCE002MS12_RS01695, ECBCE002MS12_RS17290, ECBCE002MS12_RS12660, WP_001307492.1, ECBCE002MS12_RS02725, WP_000144052.1, ECBCE002MS12_RS02720, ECBCE002MS12_RS02730, WP_001667981.1, ECBCE002MS12_RS08815, ECBCE002MS12_RS05360, WP_000799956.1, WP_001289162.1, WP_000853221.1, WP_001299416.1, ECBCE002MS12_RS19565, WP_000706355.1, ECBCE002MS12_RS04390, WP_001149592.1, WP_000790009.1, ECBCE002MS12_RS02155

Subsystem: Fructose and mannose metabolism